SRR9219958.asm1 (Gibbons-Lab/2021_microbiome_course_data), a genome-scale metabolic model of an organism or community that the file does not name: subsystems with one or two reactions
The model file names no subsystems; reactions are grouped by the subsystem or pathway that their identifiers have in BiGG, VMH, KEGG or MetaCyc, so a group may be only a fragment of its pathway.

1. R Propane 1 2 diol dehydratase
   (R)-Propane-1,2-diol -> H2O + Propanal  (cytosol)
Subsystem: 1 2 Propanediol Catabolism

1. 2 succinyl 6 hydroxy 2 4 cyclohexadiene 1 carboxylate synthase, EC 2.2.1.9, 2.5.1.64, 4.1.1.71, 4.1.3.-, 4.2.99.20
   2-Oxoglutarate + H+ + Isochorismate <-> 2-Succinyl-6-hydroxy-2,4-cyclohexadiene-1-carboxylate + CO2 + Pyruvate  (cytosol)
2. R05611
   All-trans-Heptaprenyl diphosphate + Isopentenyl diphosphate -> All-trans-Octaprenyl diphosphate + Diphosphate  (cytosol)
   Genes: k141_171_17
Subsystem: Ubiquinone and other terpenoid-quinone biosynthesis

1. 3-oxoadipyl-CoA thiolase, EC 2.3.1.16, 2.3.1.174
   CoA + 3-Oxoadipyl-CoA -> Acetyl-CoA + Succinyl-CoA  (cytosol)
   Genes: k141_75_9
2. 4 carboxymuconolactone decarboxylase, EC 4.1.1.44
   4-Carboxymuconolactone + H+ -> 5-Oxo-4,5-dihydrofuran-2-acetate + CO2  (cytosol)
   Genes: k141_12_70 or k141_161_6
Subsystem: Benzoate degradation

1. 4-Aminobutyraldehyde:NAD+ oxidoreductase, EC 1.2.1.3
   4-Aminobutanal + H2O + NADP+ <-> 4-Aminobutanoate + 2 H+ + NADPH  (cytosol)
Subsystem: Urea cycle and metabolism of amino groups

1. Acetoacetyl CoA reductase, EC 1.1.1.36
   Acetoacetyl-CoA + H+ + NADPH <-> (R)-3-Hydroxybutyryl-CoA + NADP+  (cytosol)
   Genes: k141_93_8
Subsystem: PHB byosynthesis

1. Phosphoacetylglucosamine mutase, EC 5.4.2.3
   N-Acetyl-D-glucosamine 6-phosphate <-> N-Acetyl-D-glucosamine 1-phosphate  (cytosol)
   Genes: k141_85_30
Subsystem: Aminosugars metabolism

1. Acetolactate synthase (step 2)
   2-(alpha-Hydroxyethyl)thiamine diphosphate + Pyruvate -> (S)-2-Acetolactate + Thiamine diphosphate  (cytosol)
   Genes: k141_21_9 or k141_74_55
Subsystem: Amino acid metabolism: Valine, Leucine and Isoleucine biosynthesis

1. Acetoin dehydrogenase
   R Acetoin + CoA + NAD+ -> Acetaldehyde + Acetyl-CoA + H+ + NADH  (cytosol)
   Genes: k141_74_55 or (k141_74_55 and k141_75_113)
Subsystem: Alternate Carbon, Butanediol Metabolism

1. Acylphosphatase (2), EC 3.6.1.7
   Acetyl phosphate + H2O -> Acetate + H+ + Phosphate  (cytosol)
   Genes: k141_0_17
Subsystem: Pyruvate Met

1. MNXR85327, EC 3.5.1.90
   Adenosyl cobinamide + H2O <-> Adenosyl-cobyric acid + 1-Aminopropan-2-ol  (cytosol)
Subsystem: Vitamins & Cofactor Biosynthesis

1. 4 amino 5 hydroxymethyl 2 methylpyrimidine synthetase
   5-amino-1-(5-phospho-D-ribosyl)imidazole + H2O -> 4-Amino-5-hydroxymethyl-2-methylpyrimidine + Glycolaldehyde + 0.5 O2 + Phosphate  (cytosol)
   Genes: k141_171_22
Subsystem: Coenzymes and prosthetic groups

1. Phosphoribosylaminoimidazole carboxylase, EC 4.1.1.21
   5-amino-1-(5-phospho-D-ribosyl)imidazole + CO2 <-> 5-amino-1-(5-phospho-D-ribosyl)imidazole-4-carboxylate + H+  (cytosol)
   Genes: k141_74_73 or k141_74_74 or (k141_74_73 and k141_74_74)
Subsystem: IMP Biosynthesis

1. Branched-chain-amino-acid transaminase
   (S)-3-Methyl-2-oxopentanoate + L-Glutamate <-> 2-Oxoglutarate + L-Isoleucine  (cytosol)
   Genes: k141_32_8
2. D-alanine transaminase, EC 2.6.1.21
   2-Oxoglutarate + D-Alanine <-> D-Glutamate + Pyruvate  (cytosol)
   Genes: k141_165_31 or k141_74_4
Subsystem: Stickland Reaction

1. Aldehyde dehydrogenase (indole-3-acetaldehyde, NAD), EC 1.2.1.3
   H2O + Indole 3 acetaldehyde + NAD+ -> 2 H+ + Indole 3 acetate + NADH  (cytosol)
   Genes: k141_178_20
2. Tryptophan transaminase, EC 2.6.1.27
   2-Oxoglutarate + L-Tryptophan <-> L-Glutamate + Indolepyruvate  (cytosol)
   Genes: k141_0_16 or k141_112_29 or k141_140_15 or k141_74_57
Subsystem: Tryptophan metabolism

1. ALDH_1
   H2O + (S)-Methylmalonate semialdehyde + NAD+ <-> 2 H+ + Methylmalonate + NADH  (cytosol)
Subsystem: Lysine degradation

1. ATP:pantetheine-4'-phosphate adenylyltransferase, EC 2.7.7.3
   ATP + H+ + Pantetheine 4'-phosphate -> Dephospho-CoA + Diphosphate  (cytosol)
   Genes: k141_74_37
Subsystem: Cofactor and Prosthetic Group Biosynthesis, Pantothenate and CoA Biosynthesis

1. Adenosine 5'-phosphosulfate reductase;, EC 1.8.4.10
   Adenosine 5'-phosphosulfate + Reduced thioredoxin -> AMP + 2 H+ + Sulfite + Oxidized thioredoxin  (cytosol)
   Genes: k141_35_48
Subsystem: Sulfur metabolism

1. Arabinose reductase, EC 1.1.1.2, 1.1.1.21
   L-Arabinose + H+ + NADPH -> L Arabinitol + NADP+  (cytosol)
   Genes: k141_25_25 or k141_75_12
Subsystem: Pentose and glucuronate interconversions

1. Arginine/ornithine antiporter
   L-Arginine [extracellular space] + Ornithine [cytosol] <-> L-Arginine [cytosol] + Ornithine [extracellular space]
   Genes: k141_141_10
Subsystem: ARG transport

1. L aspartate semialdehyde dehydrogenase  NADP
   L-Aspartate 4-semialdehyde + H2O + NADP+ -> L-Aspartate + 2 H+ + NADPH  (cytosol)
   Genes: k141_178_20
Subsystem: Alternate Carbon and Nitrogen source, Ectoine Metabolism

1. Catalase, EC 1.11.1.21, 1.11.1.6
   2 Hydrogen peroxide -> 2 H2O + O2  (cytosol)
   Genes: k141_177_1
2. Superoxide dismutase, EC 1.15.1.1
   2 H+ + 2 Superoxide anion -> Hydrogen peroxide + O2  (cytosol)
   Genes: k141_81_11
Subsystem: ROS Detoxification

1. D Amino acid dehydrogenase  D met
   FAD + H2O + D-Methionine -> 2-keto-4-methylthiobutyrate + FADH2 + Ammonium  (cytosol)
Subsystem: Alternate Carbon and Nitrogen source, D Amino acids Metabolism

1. Dihydoorotic acid dehydrogenase, EC 1.3.1.14
   NADH + Orotate + H+ -> (S)-Dihydroorotate + NAD+  (cytosol)
   Genes: k141_70_6
Subsystem: Pyrimidine Biosynthesis

1. 2 5 diketo D gluconate reductase
   2,5-diketo-D-gluconate + H+ + NADPH -> 2-Dehydro-D-gluconate + NADP+  (cytosol)
   Genes: k141_74_61
2. Glucoronate dehydrogenase
   D-Glucuronate + H2O + NAD+ <-> D-Glucarate + 2 H+ + NADH  (cytosol)
Subsystem: Alternate Carbon, Ascorbate and Aldarate Metabolism

1. Enolase-phosphatase E1, EC 3.1.3.77
   2,3-diketo-5-methylthio-1-phosphopentane + H2O -> 1,2-Dihydroxy-5-(methylthio)pent-1-en-3-one + Phosphate  (cytosol)
Subsystem: Methionine Salvage

1. Fatty acid  CoA ligase  tetradecanoate
   ATP + CoA + Tetradecanoate (n-C14:0) -> AMP + Diphosphate + Tetradecanoyl-CoA (n-C14:0CoA)  (cytosol)
   Genes: k141_137_5 or k141_61_5
Subsystem: Fatty Acid Degradation

1. FMN dependent monooxygenase  hexanesulfonate
   Flavin mononucleotide reduced C17H21N4O9P + Hexanesulfonate + O2 -> FMN C17H19N4O9P + H2O + H+ + Hexanal + Sulfite  (cytosol)
2. FMN dependent monooxygenase  taurine
   Flavin mononucleotide reduced C17H21N4O9P + O2 + Taurine -> Aminoacetaldehyde C2H5NO + FMN C17H19N4O9P + H2O + H+ + Sulfite  (cytosol)
Subsystem: Phosphate and sulfur

1. Farnesyltranstransferase, EC 2.5.1.29
   Farnesyl diphosphate + Isopentenyl diphosphate -> Geranylgeranyl diphosphate + Diphosphate  (cytosol)
   Genes: k141_137_36 or k141_171_17 or k141_96_28
2. Hydroxymethylglutaryl CoA synthase, EC 2.3.3.10
   Acetoacetyl-CoA + Acetyl-CoA + H2O -> CoA + H+ + Hydroxymethylglutaryl CoA  (cytosol)
   Genes: k141_75_8
Subsystem: Cholesterol metabolism

1. GDOCBIK
   Adenosyl cobinamide + GTP <-> Adenosyl cobinamide phosphate + GDP + H+  (cytosol)
Subsystem: Vitamin B12 and protoheme metabolism

1. D-glucarate transport via proton symport, reversible
   D-Glucarate [extracellular space] + H+ [extracellular space] -> D-Glucarate [cytosol] + H+ [cytosol]
   Genes: k141_12_12
2. 4-aminobutyrate/glutamate antiport
   4-Aminobutanoate [cytosol] + L-Glutamate [extracellular space] <-> 4-Aminobutanoate [extracellular space] + L-Glutamate [cytosol]
Subsystem: Putative Transporters

1. Glucan hydrolysis by beta-1,4- and beta-1,3 glucosidase
   Beta-1,3/1,4-glucan (Barley, n=4, Glc beta1->3,4 Glc) + 3 H2O -> 4 D-Glucose  (cytosol)
   Genes: k141_39_7
2. Glucan hydrolysis by beta-1,4- and beta-1,3 glucosidase
   Beta-1,3/1,4-glucan (Barley, n=6, Glc beta1->3,4 Glc) + 5 H2O -> 6 D-Glucose  (cytosol)
   Genes: k141_39_7
Subsystem: Glucan Metabolism

1. Glutathione peroxidase, EC 1.11.1.9
   2 Reduced glutathione + Hydrogen peroxide -> Oxidized glutathione + 2 H2O  (extracellular space)
   Genes: k141_140_1
2. Glutathione peridoxase, EC 1.11.1.9
   2 Reduced glutathione + Hydrogen peroxide -> Oxidized glutathione + 2 H2O  (cytosol)
   Genes: k141_140_1
Subsystem: Glutathione metabolism

1. Trans-hexaprenyltranstransferase, EC 2.5.1.-
   All trans Hexaprenyl diphosphate + Isopentenyl diphosphate -> All-trans-Heptaprenyl diphosphate + Diphosphate  (cytosol)
   Genes: k141_171_17
Subsystem: Teichoic acid biosynthesis

1. 3-Mercaptopyruvate:Cyanide Sulfurtransferase
   Mercaptopyruvate + Sulfite -> Pyruvate + Thiosulfate  (cytosol)
Subsystem: Sulfite metabolism

1. Isocitrate transport inout via proton symport
   H+ [extracellular space] + Isocitrate [extracellular space] -> H+ [cytosol] + Isocitrate [cytosol]
   Genes: k141_25_36
Subsystem: ICIT transport

1. B-ketoacyl synthetase (palmitate, n-C16:0), EC 2.3.1.41, 2.3.1.85
   Acetyl-CoA + 20 H+ + 7 Malonyl CoA + 14 NADPH -> 7 CO2 + 8 CoA + 6 H2O + Hexadecanoate (n-C16:0) + 14 NADP+  (cytosol)
   Genes: k141_14_2 or (k141_55_42 and k141_55_46) or (k141_32_7 and k141_55_42 and k141_55_43 and k141_55_44) or (k141_160_10 and k141_55_40 and k141_55_42 and k141_55_43 and k141_55_44 and k141_55_46)
Subsystem: Fatty acid elongation

1. R00457
   2-Oxoglutarate + L-Lysine <-> L 2 Aminoadipate 6 semialdehyde + L-Glutamate  (cytosol)
Subsystem: L-alpha-aminoadipic acid (L-AAA) biosynthesis

1. Laminaribiase
   H2O + Laminaribiose -> 2 D-Glucose  (cytosol)
   Genes: k141_39_7
Subsystem: Laminarine Metabolism

1. MCBTS3
   ATP + (R)-3-Hydroxybutanoate + 2 L-Lysine + 2 NADP+ + 3.5 O2 + Octanoyl-CoA (n-C8:0CoA) + Salicylate + L-Serine -> ADP + Carboxymycobactin T (R=8 carbon, final carbon is carboxyl group) + CO2 + CoA + 5 H2O + 2 H+ + 2 NADPH + Phosphate  (cytosol)
   Genes: k141_137_5
Subsystem: Membrane Metabolism

1. 2-C-methyl-D-erythritol 4-phosphate cytidylyltransferase
   2-C-methyl-D-erythritol 4-phosphate + CTP + H+ -> 4-(cytidine 5'-diphospho)-2-C-methyl-D-erythritol + Diphosphate  (cytosol)
   Genes: k141_149_3
Subsystem: Cofactor and Prosthetic Group Biosynthesis, Terpenoid backbone biosynthesis

1. MSADC
   H+ + Malonate semialdehyde <-> Acetaldehyde + CO2  (cytosol)
Subsystem: Alanine, aspartate and glutamate metabolism

1. Ammomnium proton dissociation
   H+ + Ammonia <-> Ammonium  (cytosol)
   Genes: none (spontaneous)
Subsystem: Other

1. Nucleoside-triphosphatase (ATP), EC 3.6.1.15, 3.6.1.3, 3.6.1.5, 3.6.1.8, 3.6.3.1, 3.6.3.10, 3.6.3.11, 3.6.3.12, 3.6.3.14, 3.6.3.15, 3.6.3.16, 3.6.3.17, 3.6.3.18, 3.6.3.19, 3.6.3.2, 3.6.3.20, 3.6.3.21, 3.6.3.22, 3.6.3.23, 3.6.3.24, 3.6.3.25, 3.6.3.26, 3.6.3.27, 3.6.3.28, 3.6.3.29, 3.6.3.3, 3.6.3.30, 3.6.3.31, 3.6.3.32, 3.6.3.33, 3.6.3.34, 3.6.3.35, 3.6.3.36, 3.6.3.37, 3.6.3.38, 3.6.3.39, 3.6.3.4, 3.6.3.40, 3.6.3.41, 3.6.3.42, 3.6.3.43, 3.6.3.44, 3.6.3.46, 3.6.3.47, 3.6.3.48, 3.6.3.49, 3.6.3.5, 3.6.3.50, 3.6.3.51, 3.6.3.52, 3.6.3.53, 3.6.3.54, 3.6.3.6, 3.6.3.7, 3.6.3.8, 3.6.3.9, 3.6.4.1, 3.6.4.10, 3.6.4.11, 3.6.4.12, 3.6.4.13, 3.6.4.2, 3.6.4.3, 3.6.4.4, 3.6.4.5, 3.6.4.6, 3.6.4.7, 3.6.4.8, 3.6.4.9
   ATP + H2O -> ADP + H+ + Phosphate  (cytosol)
   Genes: k141_164_8 or k141_17_47 or k141_85_14
2. ATP maintenance requirement, EC 3.6.1.15, 3.6.1.3, 3.6.1.5
   ATP + H2O -> ADP + H+ + Phosphate  (cytosol)
Subsystem: Biomass and maintenance functions

1. Ornithine transport via ABC system, EC 3.6.3.21
   ATP [cytosol] + H2O [cytosol] + Ornithine [extracellular space] -> ADP [cytosol] + H+ [cytosol] + Ornithine [cytosol] + Phosphate [cytosol]
   Genes: k141_169_25
Subsystem: ORN transport

1. Pyruvate carboxylase, EC 6.4.1.1
   ATP + Bicarbonate + Pyruvate -> ADP + H+ + Oxaloacetate + Phosphate  (cytosol)
   Genes: k141_74_45 or (k141_25_26 and k141_55_39)
2. Pyruvate dehydrogenase (dihydrolipoamide dehydrogenase) reversible, EC 1.8.1.4
   Dihydrolipoamide + NAD+ -> H+ + Lipoamide + NADH  (cytosol)
   Genes: k141_154_3 or k141_17_50 or k141_70_47 or k141_74_53
Subsystem: TCA cycle

1. Pyruvate dehydrogenase (lipoamide), EC 1.2.4.1
   H+ + Lipoamide + Pyruvate -> S-Acetyldihydrolipoamide + CO2  (cytosol)
   Genes: k141_74_54 or (k141_74_53 and k141_74_54)
2. Pyruvate dehydrogenase (dihydrolipoamide) reversible, EC 2.3.1.12, 2.3.1.168
   S-Acetyldihydrolipoamide + CoA <-> Acetyl-CoA + Dihydrolipoamide  (cytosol)
   Genes: k141_74_54
Subsystem: Gluconeogenesis

1. Phenethylamine oxidase, EC 1.4.3.21, 1.4.3.22, 1.4.3.4, 1.4.3.6
   H2O + O2 + Phenethylamine -> Hydrogen peroxide + Ammonium + Phenylacetaldehyde  (cytosol)
Subsystem: Phenylalanine metabolism

1. Phenethylamine pqq  oxidoreductase  deaminating
   H2O + Phenethylamine + Pyrroloquinoline-quinone -> Ammonium + Phenylacetaldehyde + Reduced pyrroloquinoline-quinone  (periplasm)
2. Phenylpyruvate decarboxylase, EC 4.1.1.-, 4.1.1.43
   H+ + Phenylpyruvate -> CO2 + Phenylacetaldehyde  (cytosol)
   Genes: k141_98_61
Subsystem: Aromatic Compounds Degradation, Phenylacetyl CoA Catabolom

1. L Phenylalanine tetrahydrobiopterinoxygen oxidoreductase  Tetrahydromonapterin
   O2 + L-Phenylalanine + Tetrahydromonapterin -> Dihydromonapterin + H2O + L-Tyrosine  (cytosol)
Subsystem: Aromatic Compounds Degradation, Homogentisate pathway

1. PNCDC_1
   H+ + N-Pantothenoylcysteine <-> CO2 + Pantetheine  (cytosol)
Subsystem: Pantothenate and CoA biosynthesis

1. 4'-Phosphopantothenate:L-cysteine ligase, EC 6.3.2.5
   D-4'-Phosphopantothenate + ATP + L-Cysteine -> N-((R)-4-Phosphopantothenoyl)-L-cysteine + AMP + H+ + Diphosphate  (cytosol)
   Genes: k141_113_22
Subsystem: CoA Biosynthesis

1. Pseudouridylate synthase
   Alpha-D-Ribose 5-phosphate + Uracil -> H2O + Pseudouridine 5 phosphate  (cytosol)
   Genes: k141_140_40 or k141_70_14
Subsystem: Translation

1. Raffinose hydrolyzing enzyme, EC 3.2.1.26
   H2O + Raffinose -> D-Fructose + Melibiose  (cytosol)
   Genes: k141_103_12
Subsystem: Raffinose Metabolism

1. Succinyl-coA reductase (NADPH), EC 1.2.1.76
   H+ + NADPH + Succinyl-CoA <-> CoA + NADP+ + Succinic semialdehyde  (cytosol)
   Genes: k141_178_20 or k141_98_11
Subsystem: Oxidoreduction of electron transfer metabolites

1. UDP-N-acetyl-D-glucosamine 2-epimerase (Hydrolysis), EC 3.2.1.183, 5.1.3.14, 5.1.3.7
   H2O + UDP-N-acetyl-D-glucosamine <-> N-Acetyl-D-mannosamine + H+ + UDP  (cytosol)
   Genes: k141_149_11 or k141_30_29 or k141_43_6
2. UDP-N-acetylglucosamine 4-epimerase, EC 5.1.3.2, 5.1.3.7
   UDP-N-acetyl-D-glucosamine <-> UDP-N-acetyl-D-galactosamine  (cytosol)
   Genes: k141_145_4 or k141_149_11
Subsystem: Aminosugar metabolism

1. UAGHD
   H+ + NADH + UDP-N-acetyl-3-O-(1-carboxyvinyl)-D-glucosamine -> NAD+ + UDP-N-acetylmuramate  (cytosol)
   Genes: k141_113_13
Subsystem: Amino sugar and nucleotide sugar metabolism

1. Cation Diffusion Facilitator (Cdf) Tcdb:2.A.4.2.3
   Zinc [extracellular space] -> Zinc [cytosol]
   Genes: k141_137_41 or k141_140_67 or k141_178_21 or k141_70_22
Subsystem: Channel-type facilitator